Lactobacillus plantarum strain Nizo2726 (Tjmoutinho/Lactobacillus): Exchange and demand reactions
Organism: Lactiplantibacillus plantarum
101 reactions.

Boundary reactions, extracellular, both ways: H+; L-methionine R-oxide; Pb; Glycine; L-alanylglycine; ala-L-Thr-L; ala-L-glu-L; Salicin; Cd2+; GLUM; D-Fructose; Glycerol-3-phosphate; H2O; L-Glutamate; Na+; Cu2+; L-Arabinose; D-Mannitol; Cys-Gly; GLCN; NH3; Fe2+; Maltose; Glycerol; Gly-Met; Phosphate; L-Methionine; Choline sulfate; Zn2+; Choline; ala-L-asp-L; Sucrose; Dulcose; Gly-Phe; D-Serine; L-Serine; Xylose; Ferrichrome; D-Methionine; N-Acetyl-D-glucosamine; Butyro-betaine; Gly-Cys; Ursin; XAN; Gly-Gln; Allantoin; Riboflavin; Sorbitol; D-Alanine; Galactose; L-Malate; 2-Oxoglutarate; Cytosine; Mg; D-Mannose; Thiamin; L-Lactate; L-Lysine; BET; Gly-Tyr; fe3; Mn2+; Co2+; ARSENOBETAINE; L-Methionine S-oxide; Hg2+; Ala-Leu; gly-asp-L; D-Glucose; TRHL; D-Ribose; HYXN; crotonobetaine; gly-pro-L; Gly-Leu; BIOT; O2; gly-glu-L; Ala-Gln; Uracil; L-Glutamine; met-L-ala-L; gly-asn-L; K+; Ala-His; CELB; CO2; Lanosterol; ocdca; Ca2+; L-Isoleucine; Sulfate; Menaquinone 7; Cl-; Spermidine; Folate; L-Valine; Heme; PAN; Nicotinamide ribonucleotide.
Boundary reactions, cytosol, both ways: Biomass.